One subsystem of 1041522.3 (emmamglass/ProbioticsAndWomensHealth), a genome-scale metabolic model of Mycobacterium colombiense CECT 3035: 27 reactions and 97 genes.
The model file names no subsystems; reactions are grouped by the subsystem or pathway that their identifiers have in BiGG, VMH, KEGG or MetaCyc, so a group may be only a fragment of its pathway.
Identifiers like lic:LIC_11586 are KEGG genes, often of other species, which seem to stand in for this genome's matching genes.

1. ALCOHOL-DEHYDROG-RXN, EC 1.1.1.1, 1.1.1.71
   Ethanol + NAD <=> NADH + H+ + Acetaldehyde  (cytosol)
   Genes: mter:4434518_03589 or lic:LIC_11586 or bxe:Bxe_C1266 or bts:Btus_1061 or gpo:GPOL_c28920 or mir:OCQ_50400 or mit:OCO_26870 or mpa:MAP_1613c or bmd:BMD_3612 or toy:FO059_07865 or mkn:MKAN_07995 or mdx:BTO20_12475 or mit:OCO_05980 or msm:MSMEG_6616 or mmal:CKJ54_09185 or bde:BDP_1109 or lfu:HR49_11570 or rpb:RPB_1148

2. Aldehyde Dehydrogenase, Putative / Antiquitin, Putative, EC 1.2.1.3, 1.2.1.4, 1.2.1.5
   NADP + Acetaldehyde + H2O <=> NADPH + Acetate + 2 H+  (cytosol)
   Genes: mit:OCO_45860

3. Aldehyde Dehydrogenase, Putative (Aldh), EC 1.2.1.3, 1.2.1.5
   H2O + NAD + Acetaldehyde <=> NADH + Acetate + 2 H+  (cytosol)
   Genes: sld:T261_0279 or mchi:AN480_14990 or mgo:AFA91_08340 or rop:ROP_pROB01-04030 or mmal:CKJ54_08205 or mmm:W7S_08775 or mid:MIP_05100 or mit:OCO_12500 or mrh:MycrhN_1617 or bxe:Bxe_A0172 or mia:OCU_08010 or mia:OCU_17300 or mpa:MAP_0602 or mchi:AN480_06985 or mhas:MHAS_03168 or azl:AZL_b06190 or mia:OCU_13130 or mfj:MFLOJ_30930 or mfj:MFLOJ_32720 or mft:XA26_02710 or myo:OEM_41570

4. Acetyl-Coa Synthetase, EC 6.2.1.1
   ATP + CoA + Acetate => PPi + AMP + Acetyl-CoA + H+  (cytosol)
   Genes: rch:RUM_09930 or abf:AMK58_23185 or mrb:Mrub_1301 or myo:OEM_04170 or lok:Loa_02491

5. pyruvate synthase, EC 1.2.7.-, 1.2.7.1
   CoA + Pyruvate + 2 Oxidizedferredoxin <=> Acetyl-CoA + CO2 + H+ + 2 Reducedferredoxin  (cytosol)
   Genes: mit:OCO_17830 or mit:OCO_17820

6. DIHYDLIPACETRANS-RXN, EC 2.3.1.12
   Dihydrolipoamide + Acetyl-CoA <=> CoA + S-Acetyldihydrolipoamide  (cytosol)
   Genes: mpa:MAP_2307c or kbs:EPA93_39055

7. 2-(alpha-Hydroxyethyl)thiamine diphosphate:lipoamide, EC 1.2.4.1
   Lipoamide + 2-Hydroxyethyl-ThPP <=> TPP + S-Acetyldihydrolipoamide  (cytosol)
   Genes: mpa:MAP_1994 or mid:MIP_02457 or swi:Swit_0839 or mid:MIP_01259 or mmal:CKJ54_07465

8. pyruvate dehydrogenase E1 component alpha subunit, EC 1.2.4.1, 2.2.1.6, 4.1.1.1
   Pyruvate + TPP + H+ => CO2 + 2-Hydroxyethyl-ThPP  (cytosol)
   Genes: mmal:CKJ54_02710 or mhad:B586_18540 or mpa:MAP_1994 or mid:MIP_02457 or swi:Swit_0839 or mia:OCU_36750 or mpa:MAP_3037c or mchi:AN480_14320 or mid:MIP_01259 or mav:MAV_4935 or mmm:W7S_25195 or mir:OCQ_37460 or msa:Mycsm_04004 or mmal:CKJ54_07465

9. ATP:alpha-D-glucose 6-phosphotransferase, EC 2.7.1.1, 2.7.1.2
   ALPHA-D-GLUCOSE + ATP <=> 6-O-phosphonato-alpha-D-glucopyranose + ADP + H+  (cytosol)
   Genes: mmal:CKJ54_20960 or azr:CJ010_12065 or xce:Xcel_2121

10. RXN-6182, EC 5.3.1.9
   6-O-phosphonato-alpha-D-glucopyranose <=> 6-O-phosphonato-beta-D-fructofuranose  (cytosol)
   Genes: mav:MAV_1068 or ars:ADJ73_09055 or sniv:SFSGTM_15350

11. 6-phosphofructokinase, EC 2.7.1.11
   ATP + 6-O-phosphonato-beta-D-fructofuranose <=> ADP + H+ + 1,6-di-O-phosphonato-beta-D-fructofuranose  (cytosol)
   Genes: mchi:AN480_19430

12. 1,6-Diphosphofructose aldolase, EC 4.1.2.13
   1,6-di-O-phosphonato-beta-D-fructofuranose <=> Glycerone-phosphate + Glyceraldehyde3-phosphate  (cytosol)
   Genes: mav:MAV_5271 or myo:OEM_47060

13. Triosephosphate Isomerase, EC 5.3.1.1
   Glyceraldehyde3-phosphate <=> Glycerone-phosphate  (cytosol)
   Genes: nmo:Nmlp_3286 or mit:OCO_31920

14. 3-phosphoglyceraldehyde dehydrogenase, EC 1.2.1.12, 1.2.1.59
   NAD + Phosphate + Glyceraldehyde3-phosphate <=> NADH + H+ + 1,3-Bisphospho-D-glycerate  (cytosol)
   Genes: mmal:CKJ54_14860

15. 3-PGK, EC 2.7.2.3
   ATP + 3-Phosphoglycerate <=> ADP + 1,3-Bisphospho-D-glycerate  (cytosol)
   Genes: mmal:CKJ54_14855

16. D-fructose 1,6-diphosphatase, EC 3.1.3.11
   H2O + 1,6-di-O-phosphonato-beta-D-fructofuranose <=> Phosphate + 6-O-phosphonato-beta-D-fructofuranose  (cytosol)
   Genes: mpa:MAP_2692

17. Aldose 1-epimerase, EC 5.1.3.3
   D-Glucose <=> beta-D-Glucose  (cytosol)
   Genes: mid:MIP_07123

18. Glucokinase, EC 2.7.1.1, 2.7.1.2
   beta-D-Glucose + ATP <=> ADP + H+ + beta-D-Glucose 6-phosphate  (cytosol)
   Genes: mmal:CKJ54_20960 or azr:CJ010_12065 or xce:Xcel_2121

19. Glucose-6-Phosphate Isomerase, EC 5.1.3.15, 5.3.1.9
   D-glucose-6-phosphate <=> beta-D-Glucose 6-phosphate  (cytosol)
   Genes: mav:MAV_1068 or ars:ADJ73_09055 or sniv:SFSGTM_15350

20. Glucose-6-Phosphate Isomerase, EC 5.3.1.9
   beta-D-Glucose 6-phosphate <=> D-fructose-6-phosphate  (cytosol)
   Genes: mav:MAV_1068 or ars:ADJ73_09055 or sniv:SFSGTM_15350

21. 2-Phospho-D-glycerate 2,3-phosphomutase, EC 5.4.2.1, 5.4.2.11, 5.4.2.12
   3-Phosphoglycerate <=> 2-Phospho-D-glycerate  (cytosol)
   Genes: msg:MSMEI_6172 or snn:EWH46_01610 or mtw:CQW49_16905 or rge:RGE_44310 or mph:MLP_17010 or mmal:CKJ54_21655

22. 14-3-2-protein, EC 4.2.1.11
   2-Phospho-D-glycerate <=> H2O + Phosphoenolpyruvate  (cytosol)
   Genes: pfla:Pflav_081640 or mav:MAV_3957 or mmal:CKJ54_05185

23. ATP:pyruvate 2-O-phosphotransferase, EC 2.7.1.40
   ADP + Phosphoenolpyruvate + H+ <=> ATP + Pyruvate  (cytosol)
   Genes: mav:MAV_3170 or mlp:MLM_2537

24. Gtp:Oxaloacetate Carboxy-Lyase (Adding Gtp;Phosphoenolpyruvate-Forming), EC 4.1.1.32
   Oxaloacetate + GTP <=> CO2 + GDP + Phosphoenolpyruvate  (cytosol)
   Genes: mmal:CKJ54_23275

25. Enzyme N6-(Dihydrolipoyl)Lysine:Nad+ Oxidoreductase; Dihydrolipoyl Dehydrogenase, EC 1.8.1.4
   NAD + Dihydrolipoamide-E <=> Enzyme N6-(lipoyl)lysine + NADH + H+  (cytosol)
   Genes: gsb:GSUB_12350 or mdx:BTO20_29355 or nio:NITINOP_2493 or abae:CL176_03720 or mit:OCO_45820

26. Itp:Oxaloacetate Carboxy-Lyase (Adding Itp; Phosphoenolpyruvate-Forming), EC 4.1.1.32
   Oxaloacetate + ITP => CO2 + Phosphoenolpyruvate + IDP  (cytosol)
   Genes: mmal:CKJ54_23275

27. Phosphoglucomutase, EC 5.4.2.2, 5.4.2.5
   Glucose-1-phosphate <=> D-glucose-6-phosphate  (cytosol)
   Genes: salx:SALLE_v1c03860 or mit:OCO_38030

Genes: mit:OCO_45860, sld:T261_0279, mchi:AN480_14990, mgo:AFA91_08340, rop:ROP_pROB01-04030, mmal:CKJ54_08205, mmm:W7S_08775, mid:MIP_05100, mit:OCO_12500, mrh:MycrhN_1617, bxe:Bxe_A0172, mia:OCU_08010, mia:OCU_17300, mpa:MAP_0602, mchi:AN480_06985, mhas:MHAS_03168, azl:AZL_b06190, mia:OCU_13130, mfj:MFLOJ_30930, mfj:MFLOJ_32720, mft:XA26_02710, myo:OEM_41570, mmal:CKJ54_02710, mhad:B586_18540, mpa:MAP_1994, mid:MIP_02457, swi:Swit_0839, mia:OCU_36750, mpa:MAP_3037c, mchi:AN480_14320, mid:MIP_01259, mav:MAV_4935, mmm:W7S_25195, mir:OCQ_37460, msa:Mycsm_04004, mmal:CKJ54_07465, mit:OCO_17830, mit:OCO_17820, mter:4434518_03589, lic:LIC_11586, bxe:Bxe_C1266, bts:Btus_1061, gpo:GPOL_c28920, mir:OCQ_50400, mit:OCO_26870, mpa:MAP_1613c, bmd:BMD_3612, toy:FO059_07865, mkn:MKAN_07995, mdx:BTO20_12475, mit:OCO_05980, msm:MSMEG_6616, mmal:CKJ54_09185, bde:BDP_1109, lfu:HR49_11570, rpb:RPB_1148, nmo:Nmlp_3286, mit:OCO_31920, mav:MAV_5271, myo:OEM_47060, rch:RUM_09930, abf:AMK58_23185, mrb:Mrub_1301, myo:OEM_04170, lok:Loa_02491, mmal:CKJ54_20960, azr:CJ010_12065, xce:Xcel_2121, mid:MIP_07123, mpa:MAP_2307c, kbs:EPA93_39055, msg:MSMEI_6172, snn:EWH46_01610, mtw:CQW49_16905, rge:RGE_44310, mph:MLP_17010, mmal:CKJ54_21655, gsb:GSUB_12350, mdx:BTO20_29355, nio:NITINOP_2493, abae:CL176_03720, mit:OCO_45820, mmal:CKJ54_14855, mav:MAV_3170, mlp:MLM_2537, mchi:AN480_19430, pfla:Pflav_081640, mav:MAV_3957, mmal:CKJ54_05185, mmal:CKJ54_14860, mmal:CKJ54_23275, salx:SALLE_v1c03860, mit:OCO_38030, mav:MAV_1068, ars:ADJ73_09055, sniv:SFSGTM_15350, mpa:MAP_2692

Subsystem: Glycolysis / Gluconeogenesis